One subsystem of SRR9220428.asm1 (Gibbons-Lab/2021_microbiome_course_data), a genome-scale metabolic model of an organism or community that the file does not name: 19 reactions and 41 genes.
The model file names no subsystems; reactions are grouped by the subsystem or pathway that their identifiers have in BiGG, VMH, KEGG or MetaCyc, so a group may be only a fragment of its pathway.

1. Oxoglutarate dehydrogenase (dihydrolipoamide S-succinyltransferase), EC 2.3.1.61
   CoA + S Succinyldihydrolipoamide => Dihydrolipoamide + Succinyl-CoA  (cytosol)
   Genes: k141_138_27

2. Succinyl-CoA synthetase (ADP-forming), EC 6.2.1.5
   ATP + CoA + Succinate <=> ADP + Phosphate + Succinyl-CoA  (cytosol)
   Genes: k141_138_25 or k141_50_81 or (k141_138_25 and k141_138_26)

3. FRD, EC 1.3.5.1
   FADH2 + Fumarate => FAD + Succinate  (cytosol)
   Genes: (k141_138_29 and k141_138_30) or (k141_1_20 and k141_1_22 and k141_1_23)

4. Fumarate reductase, EC 1.3.99.1
   2-Demethylmenaquinol 8 + Fumarate => 2-Demethylmenaquinone 8 + Succinate  (cytosol)
   Genes: k141_138_30 or (k141_138_29 and k141_138_30) or (k141_138_29 and k141_138_30 and k141_138_31 and k141_138_32) or (k141_1_20 and k141_1_21 and k141_1_22 and k141_1_23)

5. Fumarase, EC 4.2.1.2
   Fumarate + H2O <=> L-Malate  (cytosol)
   Genes: k141_151_19 or k141_162_94 or k141_162_95 or k141_60_98 or k141_60_99 or (k141_162_94 and k141_60_99)

6. Malate dehydrogenase, EC 1.1.1.299, 1.1.1.37
   L-Malate + NAD+ <=> H+ + NADH + Oxaloacetate  (cytosol)
   Genes: k141_13_20 or k141_162_257

7. Citrate synthase, EC 2.3.3.1, 2.3.3.16, 2.3.3.3
   Acetyl-CoA + H2O + Oxaloacetate => Citrate + CoA + H+  (cytosol)
   Genes: k141_121_83 or k141_138_34 or k141_25_6

8. Aconitate hydratase, EC 4.2.1.3
   Citrate <=> Isocitrate  (cytosol)
   Genes: k141_106_66 or k141_56_23 or k141_56_65 or k141_56_66

9. Aconitase (half-reaction B, Isocitrate hydro-lyase), EC 4.2.1.3
   Cis-Aconitate + H2O <=> Isocitrate  (cytosol)
   Genes: k141_106_66 or k141_56_23 or k141_56_66 or k141_81_210

10. Isocitrate dehydrogenase (NADP), EC 1.1.1.42
   Isocitrate + NADP+ <=> 2-Oxoglutarate + CO2 + NADPH  (cytosol)
   Genes: k141_29_13

11. 2-Oxogluterate dehydrogenase, EC 1.2.1.52, 1.2.4.2, 1.8.1.4, 2.3.1.61
   2-Oxoglutarate + CoA + NAD+ => CO2 + NADH + Succinyl-CoA  (cytosol)
   Genes: (k141_138_27 and k141_138_28) or (k141_16_31 and k141_56_25) or (k141_121_52 and k141_138_27 and k141_138_28) or (k141_138_27 and k141_138_28 and k141_56_25)

12. MNXR84838
   2-Oxoglutarate + CoA + 2 Oxidized ferredoxin => CO2 + 2 Reduced ferredoxin + H+ + Succinyl-CoA  (cytosol)
   Genes: k141_138_28

13. 2 oxoglutarate decarboxylase, EC 4.1.1.71
   2-Oxoglutarate + H+ => CO2 + Succinic semialdehyde  (cytosol)
   Genes: k141_138_28 or k141_99_107 or k141_99_15

14. Aconitase (half-reaction A, Citrate hydro-lyase), EC 4.2.1.3
   Citrate <=> Cis-Aconitate + H2O  (cytosol)
   Genes: k141_106_66 or k141_56_23 or k141_56_66 or k141_81_210

15. Citrate lyase, EC 4.1.3.6
   Citrate => Acetate + Oxaloacetate  (cytosol)
   Genes: (k141_176_58 and k141_176_59) or (k141_176_58 and k141_176_59 and k141_176_60) or (k141_176_57 and k141_176_58 and k141_176_59 and k141_176_60)

16. Malate dehydrogenase (ubiquinone 8 as acceptor)
   L-Malate + Ubiquinone-8 => Oxaloacetate + Ubiquinol-8  (cytosol)
   Genes: k141_9_161

17. Malate dehydrogenase (menaquinone 8 as acceptor)
   L-Malate + Menaquinone 8 => Menaquinol 8 + Oxaloacetate  (cytosol)
   Genes: k141_9_161

18. Fumarate reductase
   Fumarate + Menaquinol 8 => Menaquinone 8 + Succinate  (cytosol)
   Genes: k141_138_30 or (k141_138_29 and k141_138_30) or (k141_138_29 and k141_138_30 and k141_138_31 and k141_138_32) or (k141_1_20 and k141_1_21 and k141_1_22 and k141_1_23)

19. Succinate dehydrogenase, EC 1.3.5.1
   FADH2 + Fumarate => FAD + Succinate  (cytosol)
   Genes: k141_108_56 or k141_94_65 or (k141_138_29 and k141_138_30) or (k141_1_20 and k141_1_22 and k141_1_23) or (k141_138_29 and k141_138_30 and k141_138_31 and k141_138_32)

Subsystem: Citric Acid Cycle